CLasA4_M14 (cristalzucsd/Liberibacter): Histidine Metabolism
Organism: an organism or community that the file does not name
9 reactions and 1 gene.

1. ATP phosphoribosyltransferase (ATPPRT), EC 2.4.2.17
   ATP + 5-Phospho-alpha-D-ribose 1-diphosphate <=> Diphosphate + 1-(5-Phosphoribosyl)-ATP  (cytosol)
   Genes: VBICanLib130745_0382

2. Phosphoribosyl-ATP pyrophosphatase (PRATPP), EC 3.6.1.31
   H2O + 1-(5-Phosphoribosyl)-ATP => H+ + Diphosphate + 1-(5-Phosphoribosyl)-AMP  (cytosol)

3. Phosphoribosyl-AMP cyclohydrolase (PRAMPC), EC 3.5.4.19
   H2O + 1-(5-Phosphoribosyl)-AMP => 1-(5-Phosphoribosyl)-5-[(5-phosphoribosylamino)methylideneamino]imidazole-4-carboxamide  (cytosol)

4. 1-(5-phosphoribosyl)-5-[(5-phosphoribosylamino)methylideneamino)imidazole-4-carboxamide isomerase (PRMICI), EC 5.3.1.16
   1-(5-Phosphoribosyl)-5-[(5-phosphoribosylamino)methylideneamino]imidazole-4-carboxamide => 5-[(5-phospho-1-deoxyribulos-1-ylamino)methylideneamino]-1-(5-phosphoribosyl)imidazole-4-carboxamide  (cytosol)

5. Imidazole-glycerol-3-phosphate synthase (IG3PS), EC 2.4.2.-, 4.1.3.-, 4.3.2.
   L-Glutamine + 5-[(5-phospho-1-deoxyribulos-1-ylamino)methylideneamino]-1-(5-phosphoribosyl)imidazole-4-carboxamide => H+ + L-Glutamate + 5-Amino-1-(5-Phospho-D-ribosyl)imidazole-4-carboxamide + D-erythro-1-(Imidazol-4-yl)glycerol 3-phosphate  (cytosol)

6. Imidazoleglycerol-phosphate dehydratase (IGPDH), EC 4.2.1.19
   D-erythro-1-(Imidazol-4-yl)glycerol 3-phosphate => H2O + 3-(Imidazol-4-yl)-2-oxopropyl phosphate  (cytosol)

7. Histidinol-phosphate transaminase (HSTPT), EC 2.6.1.9
   L-Glutamate + 3-(Imidazol-4-yl)-2-oxopropyl phosphate <=> 2-Oxoglutarate + L-Histidinol phosphate  (cytosol)

8. Histidinol-phosphatase (HISTP), EC 3.1.3.15
   H2O + L-Histidinol phosphate => Phosphate + L-Histidinol  (cytosol)

9. Histidinol dehydrogenase (HISTD), EC 1.1.1.23
   H2O + 2 NAD+ + L-Histidinol => 3 H+ + 2 NADH + L-Histidine  (cytosol)